One subsystem of KBase model GCF_000165505.1, a genome-scale metabolic model of Ilyobacter polytropus DSM 2926: 5 reactions and 4 genes.
The model file names no subsystems; reactions are grouped by the subsystem or pathway that their identifiers have in BiGG, VMH, KEGG or MetaCyc, so a group may be only a fragment of its pathway.

1. 1D-myo-Inositol 1-phosphate phosphohydrolase, EC 3.1.3.25
   H2O + Inositol 1-phosphate → Phosphate + L-Inositol  (cytosol)
   Genes: ILYOP_RS06810

2. 1D-myo-Inositol 4-phosphate phosphohydrolase, EC 3.1.3.25
   H2O + Inositol 4-phosphate → Phosphate + L-Inositol  (cytosol)
   Genes: ILYOP_RS06810

3. 2,4,6/3,5-Pentahydroxycyclohexanone hydro-lyase, EC 4.2.1.44
   2-Inosose → H2O + DKDI  (cytosol)
   Genes: ILYOP_RS10820

4. 3D-(3,5/4)-Trihydroxycyclohexane-1,2-dione acylhydrolase (decyclizing), EC 3.7.1.-, 3.7.1.22
   H2O + DKDI → H+ + 5-Deoxy glucuronic acid  (cytosol)
   Genes: ILYOP_RS10815

5. 5-Deoxy-glucuranate isomerase, EC 5.3.1.-
   5-Deoxy glucuronic acid ⇌ DKH  (cytosol)
   Genes: ILYOP_RS10835

Subsystem: Inositol phosphate metabolism